A. oryzae genome-scale model (opencobra/cobratoolbox): Drain reactions (Cofactors)
Organism: an organism or community that the file does not name
6 reactions.

Boundary reactions, cytosol, leaves the system: ATP_C10H16N5O13P3; NADH_C21H29N7O14P2; NADPH_C21H30N7O17P3.

Boundary reactions, mitochondria, leaves the system: ATP_C10H16N5O13P3; NADH_C21H29N7O14P2; NADPH_C21H30N7O17P3.